# Triacylglycerol Degradation TG(20:0/18:1(11Z)/18:0) (SMP0013510, PW014374)

Organism: Arabidopsis thaliana
Category: Metabolic

## Summary
In higher plants, the primary seed storage reserve is triacylglycerol rather than carbohydrates. Thus, triacylglycerol degradation is an important pathway from which plants obtain energy for growth. First, triacylglycerol lipase, an enzyme localized to the oil body (storage vacuole) membrane, catalyzes the conversion of a triglyceride into a 1,2-diglyceride. Second, the predicted enzyme diglyceride lipase (coloured orange in the image) is theorized to catalyze the conversion of a 1,2-diglyceride iinto a 2-acylglycerol. Third, a 2-acylglycerol is spontaneously converted into a 1-monoglyceride. Fourth, acylhydrolase catalyzes the conversion of a 1-monoglyceride into glycerol. Fifth, glycerol kinase catalyzes the conversion of glycerol into glycerol 3-phosphate. Sixth, glycerol-3-phosphate dehydrogenase (coloured dark green in the image), localized to the mitochondrial inner membrane, catalyzes the conversion of glycerol 3-phosphate into glycerone phosphate.

## Reactions
1. Water + TG(20:0/18:1(11Z)/18:0) => Stearic acid + Hydrogen Ion + DG(20:0/18:1(11Z)/0:0); catalyst: triacylglycerol lipase (SDP1); EC 3.1.1.3
2. Water + DG(20:0/18:1(11Z)/0:0) => Arachidic acid + Hydrogen Ion + MG(0:0/18:1(11Z)/0:0); catalyst: diglyceride lipase (?); EC 3.1.1.34/3.1.1.79
3. MG(0:0/18:1(11Z)/0:0) => MG(18:1(11Z)/0:0/0:0); spontaneous
4. Water + MG(18:1(11Z)/0:0/0:0) => Glycerol + Hydrogen Ion + cis-Vaccenic acid; catalyst: acylhydrolase (DSEL); EC 3.1.1.23
5. Glycerol + Adenosine triphosphate <=> Adenosine diphosphate + Hydrogen Ion + Glycerol 3-phosphate; catalyst: glycerol kinase (NHO1); EC 2.7.1.30
6. Transport: Glycerol 3-phosphate [Cytosol] => Glycerol 3-phosphate [Mitochondrial Inner Membrane]; transporter: glycerol 3-phosphate transporter (?)
7. Glycerol 3-phosphate + an electron-transfer quinone => Glycerone phosphate + electron-transfer quinol; catalyst: glycerol-3-phosphate dehydrogenase (SDP6); EC 1.1.5.3

## Linked pathways
diacylglycerol and triacylglycerol biosynthesis via TG(20:0/18:1(11Z)/18:0)

## Proteins
glycerol kinase (NHO1, Q9M8L4); acylhydrolase (DSEL, O49523); glycerol 3-phosphate transporter (?, Z0Z000); glycerol-3-phosphate dehydrogenase (SDP6, Q9SS48); diglyceride lipase (?, Z0Z000); triacylglycerol lipase (SDP1, Q9LZA6)

## Metabolites
Adenosine diphosphate; Adenosine triphosphate; Arachidic acid; DG(20:0/18:1(11Z)/0:0); Glycerol; Glycerol 3-phosphate; Glycerone phosphate; Hydrogen Ion; MG(0:0/18:1(11Z)/0:0); MG(18:1(11Z)/0:0/0:0); Stearic acid; TG(20:0/18:1(11Z)/18:0); Water; an electron-transfer quinone; cis-Vaccenic acid; electron-transfer quinol

## References
PMID 22303259, PMID 21477884, PMID 14756771, PMID 12586344